One subsystem of Path2Models BMID000000142778, a genome-scale metabolic model of Chlamydia psittaci 84/55: 1 reaction and 4 genes.
The model assigns no subsystems; reactions are grouped by the KEGG pathway of their KEGG reaction, so a group may be only a fragment of its pathway. Arrows are two-way because the pipeline did not curate directions.

1. Acetyl-CoA:carbon-dioxide ligase (ADP-forming), EC 6.4.1.2
   H(+) + malonyl-CoA(5-) + ADP + phosphate <=> acetyl-CoA(4-) + ATP + bicarbonate  (intracellular)
   Genes: B595_0399 or B595_0438 or B595_0641 or B595_0642
   KEGG R00742

Genes: B595_0399, B595_0438, B595_0641, B595_0642

Subsystem: Aflatoxin biosynthesis